AGORA2 Klebsiella pneumoniae VAKPC276: Vitamin B6 metabolism
Organism: Klebsiella pneumoniae VAKPC276
14 reactions and 19 genes.
Reactions are grouped by the subsystem they have in other AGORA2 strains.

- D-Erythrose 4-phosphate + Water + Nicotinamide adenine dinucleotide <=> 4-Phospho-D-erythronate + 2 proton + Nicotinamide adenine dinucleotide - reduced in the cytoplasm. Erythrose 4-phosphate dehydrogenase (EC 1.2.1.72), encoded by HK39_RS01125 or HK39_RS03475 or HK39_RS09970.
- 4-Phospho-D-erythronate + Nicotinamide adenine dinucleotide <=> proton + Nicotinamide adenine dinucleotide - reduced + 2-Oxo-3-hydroxy-4-phosphobutanoate in the cytoplasm. Erythronate 4-phosphate (4per) dehydrogenase (EC 1.1.1.290), encoded by HK39_RS19020 or WP_002913228.1.
- L-glutamate + 2-Oxo-3-hydroxy-4-phosphobutanoate <=> 2-Oxoglutarate + O-Phospho-4-hydroxy-L-threonine in the cytoplasm. O-Phospho-4-hydroxy-L-threonine:2-oxoglutarate aminotransferase (EC 2.6.1.52), encoded by HK39_RS22845.
- Water + O-Phospho-4-hydroxy-L-threonine => 4-Hydroxy-L-threonine + hydrogenphosphate in the cytoplasm. 4-Hydroxy-L-threonine synthase (EC 4.2.3.1), encoded by WP_002887863.1 or HK39_RS22620.
- Nicotinamide adenine dinucleotide + O-Phospho-4-hydroxy-L-threonine <=> 2-Amino-3-oxo-4-phosphonooxybutyrate + proton + Nicotinamide adenine dinucleotide - reduced in the cytoplasm. NAD-dependent threonine 4-phosphate dehydrogenase (EC 1.1.1.262), encoded by WP_004151623.1 or HK39_RS22385 or HK39_RS00105 or WP_004151623.1 or HK39_RS00105 or HK39_RS22385.
- 2-Amino-3-oxo-4-phosphonooxybutyrate + proton => 3-Amino-2-oxopropyl phosphate + Carbon dioxide in the cytoplasm. 4-hydroxythreonine-4-phosphate dehydrogenase (EC 1.1.1.262), encoded by HK39_RS22385 or HK39_RS00105 or WP_004151623.1.
- 3-Amino-2-oxopropyl phosphate + 1-deoxy-D-xylulose 5-phosphate => 2 Water + proton + Pyridoxine 5-phosphate + hydrogenphosphate in the cytoplasm. pyridoxine 5-phosphate synthase (EC 2.6.99.2), encoded by HK39_RS00380 or WP_002914059.1.
- O2 + Pyridoxine 5-phosphate => Hydrogen peroxide + Pyridoxal 5-phosphate in the cytoplasm. Pyridoxine 5-Phosphate Oxidase (EC 1.4.3.5), encoded by HK39_RS19885.
- Nicotinamide adenine dinucleotide + Pyridoxine 5-phosphate => proton + Nicotinamide adenine dinucleotide - reduced + Pyridoxal 5-phosphate in the cytoplasm. pyridoxine 5-phosphate oxidase (anaerboic (EC 1.4.3.5), no gene assigned.
- Nicotinamide adenine dinucleotide + O-Phospho-4-hydroxy-L-threonine <=> 3-Amino-2-oxopropyl phosphate + Carbon dioxide + Nicotinamide adenine dinucleotide - reduced in the cytoplasm. 4-(phosphonooxy)threonine:NAD oxidoreductase, encoded by WP_004151623.1 or HK39_RS00105 or HK39_RS22385.
- ATP + Pyridoxamine => ADP + proton + Pyridoxamine 5-phosphate in the cytoplasm. Pyridoxamine Kinase (EC 2.7.1.35), encoded by HK39_RS19895 or WP_002907739.1 or HK39_RS01625 or WP_002887853.1 or HK39_RS22625.
- Water + O2 + Pyridoxamine 5-phosphate => Hydrogen peroxide + Ammonium + Pyridoxal 5-phosphate in the cytoplasm. Pyridoxamine 5-Phosphate Oxidase (EC 1.4.3.5), encoded by HK39_RS19885.
- ATP + Pyridoxal => ADP + proton + Pyridoxal 5-phosphate in the cytoplasm. Pyridoxal Kinase (EC 2.7.1.35), encoded by HK39_RS19895 or HK39_RS01625 or WP_002907739.1 or WP_002887853.1 or HK39_RS22625.
- ATP + Pyridoxine => ADP + proton + Pyridoxine 5-phosphate in the cytoplasm. Pyridoxine Kinase (EC 2.7.1.35), encoded by HK39_RS01625 or WP_002907739.1 or HK39_RS19895 or HK39_RS22625 or WP_002887853.1.

Genes: WP_002887863.1, HK39_RS22620, HK39_RS22385, HK39_RS00105, WP_004151623.1, HK39_RS01125, HK39_RS03475, HK39_RS09970, HK39_RS22845, HK39_RS19885, HK39_RS00380, WP_002914059.1, HK39_RS19020, WP_002913228.1, HK39_RS19895, WP_002907739.1, HK39_RS01625, WP_002887853.1, HK39_RS22625